blankName (saracardoso/Metabolic_Models): Chondroitin sulfate degradation
Organism: Homo sapiens
44 reactions and 17 genes.

1. MAR07501
   chondroitin sulfate A (GalNAc4S-GlcA) proteoglycan + H2O → [protein]-L-serine + chondroitin sulfate A (GalNAc4S-GlcA), free chain  (lysosome)
   MetaNetX MNXR96921 Closed in the default model.

2. MAR07502, EC 3.1.6.12
   chondroitin sulfate A (GalNAc4S-GlcA), free chain + H2O → chondroitin sulfate A (GalNAc4S-GlcA), degradation product 1 + H+ + sulfate  (lysosome)
   Genes: ARSB
   MetaNetX MNXR104179 Closed in the default model.

3. MAR07504, EC 3.2.1.52
   chondroitin sulfate A (GalNAc4S-GlcA), degradation product 1 + H2O → chondroitin sulfate A (GalNAc4S-GlcA), degradation product 2 + N-acetylgalactosamine  (lysosome)
   Genes: HEXB or HEXD or HEXA
   MetaNetX MNXR101819 Closed in the default model.

4. MAR07505, EC 3.2.1.31
   chondroitin sulfate A (GalNAc4S-GlcA), degradation product 2 + H2O → chondroitin sulfate A (GalNAc4S-GlcA), degradation product 3 + glucuronate  (lysosome)
   Genes: KL or GUSB
   MetaNetX MNXR100158 Closed in the default model.

5. MAR07506, EC 3.1.6.12
   chondroitin sulfate A (GalNAc4S-GlcA), degradation product 3 + H2O → chondroitin sulfate A (GalNAc4S-GlcA), degradation product 4 + H+ + sulfate  (lysosome)
   Genes: ARSB
   MetaNetX MNXR104180

6. MAR07507, EC 3.2.1.35, 3.2.1.52
   chondroitin sulfate A (GalNAc4S-GlcA), degradation product 4 + H2O → chondroitin sulfate A (GalNAc4S-GlcA), degradation product 5 + N-acetylgalactosamine  (lysosome)
   Genes: HEXB or HYAL2 or HYAL4 or SPAM1 or HYAL1 or HEXD or HYAL3 or HEXA
   MetaNetX MNXR101828

7. MAR07508
   chondroitin sulfate A (GalNAc4S-GlcA), degradation product 5 + 4 H2O → D-xylose + 2 galactose + glucuronate + H+ + sulfate  (lysosome)
   MetaNetX MNXR101072

8. MAR07503, EC 3.2.1.35, 3.2.1.52
   chondroitin sulfate A (GalNAc4S-GlcA), free chain + 2 H2O → chondroitin sulfate A (GalNAc4S-GlcA), degradation product 2 + H+ + N-acetylgalactosamine + sulfate  (lysosome)
   Genes: HEXB or HYAL2 or HYAL4 or SPAM1 or HYAL1 or HEXD or HYAL3 or HEXA
   MetaNetX MNXR101846 Closed in the default model.

9. MAR07513
   chondroitin sulfate B - dermatan sulfate (IdoA2S-GalNAc4S) proteoglycan + H2O → [protein]-L-serine + chondroitin sulfate B - dermatan sulfate (IdoA2S-GalNAc4S), free chain  (lysosome)
   MetaNetX MNXR96922

10. MAR07514, EC 3.1.6.12
   chondroitin sulfate B - dermatan sulfate (IdoA2S-GalNAc4S), free chain + H2O → chondroitin sulfate B - dermatan sulfate (IdoA2S-GalNAc4S), degradation product 1 + H+ + sulfate  (lysosome)
   Genes: ARSB
   MetaNetX MNXR104181 Closed in the default model.

11. MAR07516, EC 3.2.1.52
   chondroitin sulfate B - dermatan sulfate (IdoA2S-GalNAc4S), degradation product 1 + H2O → chondroitin sulfate B - dermatan sulfate (IdoA2S-GalNAc4S), degradation product 2 + N-acetylgalactosamine  (lysosome)
   Genes: HEXB or HEXD or HEXA
   MetaNetX MNXR101829 Closed in the default model.

12. MAR07517, EC 3.1.6.13
   chondroitin sulfate B - dermatan sulfate (IdoA2S-GalNAc4S), degradation product 2 + H2O → chondroitin sulfate B - dermatan sulfate (IdoA2S-GalNAc4S), degradation product 3 + H+ + sulfate  (lysosome)
   Genes: IDS
   MetaNetX MNXR104161

13. MAR07518, EC 3.2.1.76
   chondroitin sulfate B - dermatan sulfate (IdoA2S-GalNAc4S), degradation product 3 + H2O → chondroitin sulfate A (GalNAc4S-GlcA), degradation product 3 + L-iduronic acid  (lysosome)
   Genes: IDUA
   MetaNetX MNXR100800

14. MAR07515, EC 3.2.1.35, 3.2.1.52
   chondroitin sulfate B - dermatan sulfate (IdoA2S-GalNAc4S), free chain + 2 H2O → chondroitin sulfate B - dermatan sulfate (IdoA2S-GalNAc4S), degradation product 2 + H+ + N-acetylgalactosamine + sulfate  (lysosome)
   Genes: HEXB or HYAL2 or HYAL4 or SPAM1 or HYAL1 or HEXD or HYAL3 or HEXA
   MetaNetX MNXR101850

15. MAR07525
   chondroitin sulfate C (GalNAc6S-GlcA) proteoglycan + H2O → [protein]-L-serine + chondroitin sulfate C (GalNAc6S-GlcA), free chain  (lysosome)
   MetaNetX MNXR96923

16. MAR07526, EC 3.1.6.4, 3.2.1.18, 3.2.1.23, 3.4.16.5
   chondroitin sulfate C (GalNAc6S-GlcA), free chain + H2O → chondroitin sulfate C (GalNAc6S-GlcA), degradation product 1 + H+ + sulfate  (lysosome)
   Genes: CTSA and GALNS and GLB1 and NEU1
   MetaNetX MNXR104229

17. MAR07528, EC 3.2.1.52
   chondroitin sulfate C (GalNAc6S-GlcA), degradation product 1 + H2O → chondroitin sulfate C (GalNAc6S-GlcA), degradation product 2 + N-acetylgalactosamine  (lysosome)
   Genes: HEXB or HEXD or HEXA
   MetaNetX MNXR101830

18. MAR07529, EC 3.2.1.31
   chondroitin sulfate C (GalNAc6S-GlcA), degradation product 2 + H2O → chondroitin sulfate C (GalNAc6S-GlcA), degradation product 3 + glucuronate  (lysosome)
   Genes: KL or GUSB
   MetaNetX MNXR100159

19. MAR07530, EC 3.1.6.4, 3.2.1.18, 3.2.1.23, 3.4.16.5
   chondroitin sulfate C (GalNAc6S-GlcA), degradation product 3 + H2O → chondroitin sulfate C (GalNAc6S-GlcA), degradation product 4 + H+ + sulfate  (lysosome)
   Genes: CTSA and GALNS and GLB1 and NEU1
   MetaNetX MNXR104230

20. MAR07532, EC 3.2.1.52
   chondroitin sulfate C (GalNAc6S-GlcA), degradation product 4 + H2O → chondroitin sulfate C (GalNAc6S-GlcA), degradation product 5 + N-acetylgalactosamine  (lysosome)
   Genes: HEXB or HEXD or HEXA
   MetaNetX MNXR101831

21. MAR07533
   chondroitin sulfate C (GalNAc6S-GlcA), degradation product 5 + 4 H2O → D-xylose + 2 galactose + glucuronate + H+ + sulfate  (lysosome)
   MetaNetX MNXR101073

22. MAR07531, EC 3.2.1.52
   chondroitin sulfate C (GalNAc6S-GlcA), degradation product 3 + 2 H2O → chondroitin sulfate C (GalNAc6S-GlcA), degradation product 5 + H+ + N-acetylgalactosamine + sulfate  (lysosome)
   Genes: HEXB or HEXD or HEXA
   MetaNetX MNXR101852 Closed in the default model.

23. MAR07527, EC 3.2.1.52
   chondroitin sulfate C (GalNAc6S-GlcA), free chain + 2 H2O → chondroitin sulfate C (GalNAc6S-GlcA), degradation product 2 + H+ + N-acetylgalactosamine + sulfate  (lysosome)
   Genes: HEXB or HEXD or HEXA
   MetaNetX MNXR101851 Closed in the default model.

24. MAR07541
   chondroitin sulfate D (GlcNAc6S-GlcA2S) proteoglycan + H2O → [protein]-L-serine + chondroitin sulfate D (GlcNAc6S-GlcA2S), free chain  (lysosome)
   MetaNetX MNXR96924

25. MAR07542, EC 3.1.6.4, 3.2.1.18, 3.2.1.23, 3.4.16.5
   chondroitin sulfate D (GlcNAc6S-GlcA2S), free chain + H2O → chondroitin sulfate D (GlcNAc6S-GlcA2S), degradation product 1 + H+ + sulfate  (lysosome)
   Genes: CTSA and GALNS and GLB1 and NEU1
   MetaNetX MNXR104231

26. MAR07544, EC 3.2.1.52
   chondroitin sulfate D (GlcNAc6S-GlcA2S), degradation product 1 + H2O → chondroitin sulfate D (GlcNAc6S-GlcA2S), degradation product 2 + N-acetylgalactosamine  (lysosome)
   Genes: HEXB or HEXD or HEXA
   MetaNetX MNXR101832

27. MAR07545
   chondroitin sulfate D (GlcNAc6S-GlcA2S), degradation product 2 + H2O → chondroitin sulfate D (GlcNAc6S-GlcA2S), degradation product 3 + H+ + sulfate  (lysosome)
   MetaNetX MNXR104162

28. MAR07546, EC 3.2.1.31
   chondroitin sulfate D (GlcNAc6S-GlcA2S), degradation product 3 + H2O → chondroitin sulfate D (GlcNAc6S-GlcA2S), degradation product 4 + glucuronate  (lysosome)
   Genes: KL or GUSB
   MetaNetX MNXR100160

29. MAR07547, EC 3.1.6.4, 3.2.1.18, 3.2.1.23, 3.4.16.5
   chondroitin sulfate D (GlcNAc6S-GlcA2S), degradation product 4 + H2O → chondroitin sulfate D (GlcNAc6S-GlcA2S), degradation product 5 + H+ + sulfate  (lysosome)
   Genes: CTSA and GALNS and GLB1 and NEU1
   MetaNetX MNXR104232

30. MAR07549, EC 3.2.1.52
   chondroitin sulfate D (GlcNAc6S-GlcA2S), degradation product 5 + H2O → chondroitin sulfate D (GlcNAc6S-GlcA2S), degradation product 6 + N-acetylgalactosamine  (lysosome)
   Genes: HEXB or HEXD or HEXA
   MetaNetX MNXR101833

31. MAR07550
   chondroitin sulfate D (GlcNAc6S-GlcA2S), degradation product 6 + H2O → chondroitin sulfate C (GalNAc6S-GlcA), degradation product 5 + H+ + sulfate  (lysosome)
   MetaNetX MNXR104163

32. MAR07548, EC 3.2.1.52
   chondroitin sulfate D (GlcNAc6S-GlcA2S), degradation product 4 + 2 H2O → chondroitin sulfate D (GlcNAc6S-GlcA2S), degradation product 6 + H+ + N-acetylgalactosamine + sulfate  (lysosome)
   Genes: HEXB or HEXD or HEXA
   MetaNetX MNXR101854 Closed in the default model.

33. MAR07543, EC 3.2.1.52
   chondroitin sulfate D (GlcNAc6S-GlcA2S), free chain + 2 H2O → chondroitin sulfate D (GlcNAc6S-GlcA2S), degradation product 2 + H+ + N-acetylgalactosamine + sulfate  (lysosome)
   Genes: HEXB or HEXD or HEXA
   MetaNetX MNXR101853 Closed in the default model.

34. MAR07557
   chondroitin sulfate E (GalNAc4,6diS-GlcA) proteoglycan + H2O → [protein]-L-serine + chondroitin sulfate E (GalNAc4,6diS-GlcA), free chain  (lysosome)
   MetaNetX MNXR96925

35. MAR07558, EC 3.1.6.12
   chondroitin sulfate E (GalNAc4,6diS-GlcA), free chain + H2O → chondroitin sulfate E (GalNAc4,6diS-GlcA), degradation product 1 + H+ + sulfate  (lysosome)
   Genes: ARSB
   MetaNetX MNXR104182

36. MAR07560, EC 3.1.6.4, 3.2.1.18, 3.2.1.23, 3.4.16.5
   chondroitin sulfate E (GalNAc4,6diS-GlcA), degradation product 1 + H2O → chondroitin sulfate E (GalNAc4,6diS-GlcA), degradation product 2 + H+ + sulfate  (lysosome)
   Genes: CTSA and GALNS and GLB1 and NEU1
   MetaNetX MNXR104233

37. MAR07561, EC 3.2.1.52
   chondroitin sulfate E (GalNAc4,6diS-GlcA), degradation product 2 + H2O → chondroitin sulfate E (GalNAc4,6diS-GlcA), degradation product 3 + N-acetylgalactosamine  (lysosome)
   Genes: HEXB or HEXD or HEXA
   MetaNetX MNXR101834

38. MAR07562, EC 3.2.1.31
   chondroitin sulfate E (GalNAc4,6diS-GlcA), degradation product 3 + H2O → chondroitin sulfate E (GalNAc4,6diS-GlcA), degradation product 4 + glucuronate  (lysosome)
   Genes: KL or GUSB
   MetaNetX MNXR100161

39. MAR07563, EC 3.2.1.52
   chondroitin sulfate E (GalNAc4,6diS-GlcA), degradation product 4 + 3 H2O → chondroitin sulfate E (GalNAc4,6diS-GlcA), degradation product 7 + 2 H+ + N-acetylgalactosamine + 2 sulfate  (lysosome)
   Genes: HEXB or HEXD or HEXA
   MetaNetX MNXR101856

40. MAR07567
   chondroitin sulfate E (GalNAc4,6diS-GlcA), degradation product 7 + 5 H2O → D-xylose + 2 galactose + glucuronate + 2 H+ + 2 sulfate  (lysosome)
   MetaNetX MNXR101074

41. MAR07564, EC 3.1.6.12
   chondroitin sulfate E (GalNAc4,6diS-GlcA), degradation product 4 + H2O → chondroitin sulfate E (GalNAc4,6diS-GlcA), degradation product 5 + H+ + sulfate  (lysosome)
   Genes: ARSB
   MetaNetX MNXR104183 Closed in the default model.

42. MAR07565, EC 3.4.16.5, 3.2.1.35, 3.1.6.4, 3.2.1.23
   chondroitin sulfate E (GalNAc4,6diS-GlcA), degradation product 5 + H2O → chondroitin sulfate E (GalNAc4,6diS-GlcA), degradation product 6 + H+ + sulfate  (lysosome)
   Genes: CTSA or HYAL2 or HYAL4 or SPAM1 or HYAL1 or GALNS or GLB1 or HYAL3
   MetaNetX MNXR104234 Closed in the default model.

43. MAR07566, EC 3.2.1.52
   chondroitin sulfate E (GalNAc4,6diS-GlcA), degradation product 6 + H2O → chondroitin sulfate E (GalNAc4,6diS-GlcA), degradation product 7 + N-acetylgalactosamine  (lysosome)
   Genes: HEXB or HEXD or HEXA
   MetaNetX MNXR101835 Closed in the default model.

44. MAR07559, EC 3.2.1.35, 3.2.1.52
   chondroitin sulfate E (GalNAc4,6diS-GlcA), free chain + 3 H2O → chondroitin sulfate E (GalNAc4,6diS-GlcA), degradation product 3 + 2 H+ + N-acetylgalactosamine + 2 sulfate  (lysosome)
   Genes: HEXB or HYAL2 or HYAL4 or SPAM1 or HYAL1 or HEXD or HYAL3 or HEXA
   MetaNetX MNXR101855 Closed in the default model.

Genes: ARSB, HEXB, HYAL2, HYAL4, SPAM1, HYAL1, HEXD, HYAL3, HEXA, KL, GUSB, IDS, IDUA, CTSA, GALNS, GLB1, NEU1